Glycolysis / Gluconeogenesis - Mannheimia haemolytica USMARC_2286
KEGG pathway mhal00010
Organism: Mannheimia haemolytica USMARC_2286 (Prokaryotes > Bacteria > other Gammaproteobacteria > Mannheimia)
Derived from the reference map by orthology, which does not show that the pathway is active here.
Class: Metabolism > Carbohydrate metabolism

[Gluconeogenesis, oxaloacetate => fructose-6P (module M00003, complete in this genome)]
1. Oxaloacetate => Phosphoenolpyruvate. ATP + Oxaloacetate <=> ADP + Phosphoenolpyruvate + CO2 (R00341, EC 4.1.1.49). Catalysed by phosphoenolpyruvate carboxykinase (ATP): N220_05285.
2. Phosphoenolpyruvate <=> 2-Phospho-D-glycerate. 2-Phospho-D-glycerate <=> Phosphoenolpyruvate + H2O (R00658, EC 4.2.1.11). Catalysed by enolase 1/2/3: eno (N220_03915).
3. 2-Phospho-D-glycerate <=> 3-Phospho-D-glycerate (R01518, EC 5.4.2.11). Catalysed by 2,3-bisphosphoglycerate-dependent phosphoglycerate mutase: gpmA (N220_08780).
4. 3-Phospho-D-glycerate <=> 3-Phospho-D-glyceroyl phosphate. ATP + 3-Phospho-D-glycerate <=> ADP + 3-Phospho-D-glyceroyl phosphate (R01512, EC 2.7.2.3). Catalysed by phosphoglycerate kinase: N220_10415.
5. 3-Phospho-D-glyceroyl phosphate <=> D-Glyceraldehyde 3-phosphate. D-Glyceraldehyde 3-phosphate + Orthophosphate + NAD+ <=> 3-Phospho-D-glyceroyl phosphate + NADH + H+ (R01061, EC 1.2.1.12). Catalysed by glyceraldehyde 3-phosphate dehydrogenase (phosphorylating): N220_05860.
6. D-Glyceraldehyde 3-phosphate <=> Glycerone phosphate (R01015, EC 5.3.1.1). Catalysed by triosephosphate isomerase (TIM): N220_12170.
7. Glycerone phosphate + D-Glyceraldehyde 3-phosphate <=> D-Fructose 1,6-bisphosphate. D-Fructose 1,6-bisphosphate <=> Glycerone phosphate + D-Glyceraldehyde 3-phosphate (R01068, EC 4.1.2.13). Catalysed by fructose-bisphosphate aldolase, class II: N220_10410.
8. D-Fructose 1,6-bisphosphate => D-Fructose 6-phosphate. D-Fructose 1,6-bisphosphate + H2O <=> D-Fructose 6-phosphate + Orthophosphate (R00762, EC 3.1.3.11). Catalysed by fructose-1,6-bisphosphatase II: N220_06930, N220_06935; fructose-1,6-bisphosphatase I: N220_01985.

[Pyruvate oxidation, pyruvate => acetyl-CoA (module M00307, complete in this genome)]
1. Pyruvate + Thiamin diphosphate => 2-(alpha-Hydroxyethyl)thiamine diphosphate. Pyruvate + Thiamin diphosphate <=> 2-(alpha-Hydroxyethyl)thiamine diphosphate + CO2 (R00014, EC 1.2.4.1). Catalysed by pyruvate dehydrogenase E1 component: aceE (N220_08050).
2. 2-(alpha-Hydroxyethyl)thiamine diphosphate + Enzyme N6-(lipoyl)lysine <=> [Dihydrolipoyllysine-residue acetyltransferase] S-acetyldihydrolipoyllysine + Thiamin diphosphate (R03270, EC 1.2.4.1). Catalysed by pyruvate dehydrogenase E1 component: aceE.
3. [Dihydrolipoyllysine-residue acetyltransferase] S-acetyldihydrolipoyllysine <=> Acetyl-CoA + Enzyme N6-(dihydrolipoyl)lysine. Acetyl-CoA + Enzyme N6-(dihydrolipoyl)lysine <=> CoA + [Dihydrolipoyllysine-residue acetyltransferase] S-acetyldihydrolipoyllysine (R02569, EC 2.3.1.12). Catalysed by pyruvate dehydrogenase E2 component (dihydrolipoyllysine-residue acetyltransferase): aceF (N220_08045).
- Alternative to steps 1-3: Pyruvate => Acetyl-CoA. Pyruvate + CoA + NAD+ <=> Acetyl-CoA + CO2 + NADH + H+ (R00209, EC 1.2.1.104). Catalysed by pyruvate dehydrogenase E1 component: aceE; dihydrolipoyl dehydrogenase: N220_08040; pyruvate dehydrogenase E2 component (dihydrolipoyllysine-residue acetyltransferase): aceF.
4. Enzyme N6-(dihydrolipoyl)lysine <=> Enzyme N6-(lipoyl)lysine. Enzyme N6-(dihydrolipoyl)lysine + NAD+ <=> Enzyme N6-(lipoyl)lysine + NADH + H+ (R07618, EC 1.8.1.4). Catalysed by dihydrolipoyl dehydrogenase: N220_08040.

[Glycolysis (Embden-Meyerhof pathway), glucose => pyruvate (module M00001, partly present)]
1. alpha-D-Glucose => alpha-D-Glucose 6-phosphate. Reaction R01786 or R02189 or R09085. No gene is listed for this step.
2. alpha-D-Glucose 6-phosphate <=> D-Fructose 6-phosphate (R13199, EC 5.3.1.9). Catalysed by glucose-6-phosphate isomerase: N220_10270.
3. D-Fructose 6-phosphate => D-Fructose 1,6-bisphosphate. ATP + D-Fructose 6-phosphate <=> ADP + D-Fructose 1,6-bisphosphate (R00756, EC 2.7.1.11). Catalysed by 6-phosphofructokinase 1: N220_09580.
4. D-Fructose 1,6-bisphosphate <=> Glycerone phosphate + D-Glyceraldehyde 3-phosphate. Reaction R01068 (N220_10410), as in step 7 of module M00003.
5. Glycerone phosphate <=> D-Glyceraldehyde 3-phosphate. Reaction R01015 (N220_12170), as in step 6 of module M00003.
6. D-Glyceraldehyde 3-phosphate <=> 3-Phospho-D-glyceroyl phosphate. Reaction R01061 (N220_05860), as in step 5 of module M00003.
7. 3-Phospho-D-glyceroyl phosphate <=> 3-Phospho-D-glycerate. Reaction R01512 (N220_10415), as in step 4 of module M00003.
8. 3-Phospho-D-glycerate <=> 2-Phospho-D-glycerate. Reaction R01518 (gpmA), as in step 3 of module M00003.
9. 2-Phospho-D-glycerate <=> Phosphoenolpyruvate. Reaction R00658 (eno), as in step 2 of module M00003.
10. Phosphoenolpyruvate => Pyruvate. ATP + Pyruvate <=> ADP + Phosphoenolpyruvate (R00200, EC 2.7.1.40). Catalysed by pyruvate kinase: N220_10585.

[Further reactions]
- alpha-D-Glucose <=> beta-D-Glucose (R01602, EC 5.1.3.3). Catalysed by aldose 1-epimerase: N220_03815.
- alpha-D-Glucose 6-phosphate <=> beta-D-Glucose 6-phosphate (R02739, EC 5.1.3.15, 5.3.1.9). Catalysed by glucose-6-phosphate 1-epimerase: N220_01990, N220_04615; glucose-6-phosphate isomerase: N220_10270.
- alpha-D-Glucose 6-phosphate <=> beta-D-Fructose 6-phosphate (R02740, EC 5.3.1.9). Catalysed by glucose-6-phosphate isomerase: N220_10270.
- Ethanol <=> Acetaldehyde. Ethanol + NADP+ <=> Acetaldehyde + NADPH + H+ (R00746, EC 1.1.1.2). Catalysed by alcohol dehydrogenase (NADP+): N220_12625.
- Ethanol <=> Acetaldehyde. Ethanol + NAD+ <=> Acetaldehyde + NADH + H+ (R00754, EC 1.1.1.1). Catalysed by acetaldehyde dehydrogenase / alcohol dehydrogenase: N220_09945.
- D-Glucose 1-phosphate => alpha-D-Glucose. D-Glucose 1-phosphate + H2O <=> alpha-D-Glucose + Orthophosphate (R00947, EC 3.1.3.10). Catalysed by glucose-1-phosphatase: N220_10060.
- D-Glucose => alpha-D-Glucose 6-phosphate. Protein N(pi)-phospho-L-histidine + D-Glucose <=> Protein histidine + alpha-D-Glucose 6-phosphate (R02738, EC 2.7.1.199). Catalysed by sugar PTS system EIIA component: N220_02030; glucose PTS system EIICB or EIICBA component: N220_03980.
- Salicin => Salicin 6-phosphate. Protein N(pi)-phospho-L-histidine + Salicin <=> Protein histidine + Salicin 6-phosphate (R04394, EC 2.7.1.-). Catalysed by sugar PTS system EIIA component: N220_02030.
- Arbutin => Arbutin 6-phosphate. Protein N(pi)-phospho-L-histidine + Arbutin <=> Protein histidine + Arbutin 6-phosphate (R05132, EC 2.7.1.-). Catalysed by sugar PTS system EIIA component: N220_02030.

[Modules complete in this genome]
- Glycolysis, core module involving three-carbon compounds (M00002)
- Gluconeogenesis, oxaloacetate => fructose-6P (M00003)
- Pyruvate oxidation, pyruvate => acetyl-CoA (M00307)
